KBase model GCF_000739475.1: Inorganic Ion Transport and Metabolism
Organism: Borreliella valaisiana Tom4006
5 reactions and 4 genes.
The model file names no subsystems; reactions are grouped by the subsystem or pathway that their identifiers have in BiGG, VMH, KEGG or MetaCyc, so a group may be only a fragment of its pathway.

1. phosphate-transporting ATPase, EC 3.6.3.27, 3.A.1.7.-, 7.3.2.1
   H2O [cytosol] + ATP [cytosol] + Phosphate [extracellular space] ⇌ ADP [cytosol] + 2 Phosphate [cytosol] + H+ [cytosol]
   Genes: P613_RS01065 and P613_RS01050 and P613_RS01055 and P613_RS01060

2. ATP phosphohydrolase (ferric-ion-transporting), EC 3.6.3.30, 7.2.2.e
   H2O [cytosol] + ATP [cytosol] + fe3 [extracellular space] → ADP [cytosol] + Phosphate [cytosol] + H+ [cytosol] + fe3 [cytosol]

3. Zn2+-exporting ATPase, EC 3.6.3.5, 7.2.2.j
   ADP [cytosol] + Phosphate [cytosol] + Zn2+ [extracellular space] + H+ [cytosol] → H2O [cytosol] + ATP [cytosol] + Zn2+ [cytosol]

4. Hydrogen sulfide oxidation
   Sulfate + H+ → 2 O2 + H2S  (cytosol)

5. copper uptake
   Cu2+ [extracellular space] → Cu2+ [cytosol]

Genes: P613_RS01065, P613_RS01050, P613_RS01055, P613_RS01060